Pentose phosphate pathway in Escherichia coli (genome 562.58367)
Subsystem of BiGGr 562_58367, a genome-scale metabolic model of Escherichia coli (genome 562.58367). It holds 12 reactions and 14 genes.
The model file names no subsystems; reactions are grouped by the subsystem or pathway that their identifiers have in BiGG, VMH, KEGG or MetaCyc, so a group may be only a fragment of its pathway.

1. glucose 6-phosphate dehydrogenase (G6PDH2r), EC 1.1.1.363, 1.1.1.49
   D-glucopyranose 6-phosphate(2-) + NADP(3-) ⇌ 6-O-phosphonato-D-glucono-1,5-lactone(2-) + hydron + NADPH(4-)  (cytosol)
   Genes: LNFEKHMA_00754
   Rhea 15841

2. 6-phosphogluconolactonase (PGL), EC 3.1.1.31
   6-O-phosphonato-D-glucono-1,5-lactone(2-) + H2O → 6-phosphonatooxy-D-gluconate + hydron  (cytosol)
   Genes: LNFEKHMA_04080
   Rhea 12556

3. 6-phosphogluconate dehydratase (EDD), EC 4.2.1.12
   6-phosphonatooxy-D-gluconate → 2-dehydro-3-deoxy-6-phosphonato-D-gluconate(3-) + H2O  (cytosol)
   Genes: LNFEKHMA_00753
   Rhea 17277

4. 2-dehydro-3-deoxy-phosphogluconate aldolase (EDA), EC 4.1.2.14, 4.1.2.55
   2-dehydro-3-deoxy-6-phosphonato-D-gluconate(3-) → glyceraldehyde 3-phosphate(2-) + pyruvate  (cytosol)
   Genes: LNFEKHMA_00752

5. transaldolase (TALA), EC 2.2.1.2
   glyceraldehyde 3-phosphate(2-) + sedoheptulose 7-phosphate(2-) ⇌ D-erythrose 4-phosphate(2-) + beta-D-fructofuranose 6-phosphate(2-)  (cytosol)
   Genes: LNFEKHMA_03340 or LNFEKHMA_01375

6. Sedoheptulose 1,7-bisphosphate D-glyceraldehyde-3-phosphate-lyase (FBA3), EC 4.1.2, 4.1.2.13
   sedoheptulose 1,7-bisphosphate(4-) ⇌ glycerone phosphate(2-) + D-erythrose 4-phosphate(2-)  (cytosol)
   Genes: LNFEKHMA_01838
   Rhea 30167

7. transketolase (TKT2), EC 2.2.1.1
   D-erythrose 4-phosphate(2-) + D-xylulose 5-phosphate(2-) ⇌ beta-D-fructofuranose 6-phosphate(2-) + glyceraldehyde 3-phosphate(2-)  (cytosol)
   Genes: LNFEKHMA_01847 or LNFEKHMA_01376

8. transketolase (TKT1), EC 2.2.1.1
   D-ribofuranose 5-phosphate(2-) + D-xylulose 5-phosphate(2-) ⇌ glyceraldehyde 3-phosphate(2-) + sedoheptulose 7-phosphate(2-)  (cytosol)
   Genes: LNFEKHMA_01847 or LNFEKHMA_01376

9. phosphofructokinase (s7p) (PFK_3), EC 2.7.1, 2.7.1.11
   ATP(4-) + sedoheptulose 7-phosphate(2-) → ADP(3-) + hydron + sedoheptulose 1,7-bisphosphate(4-)  (cytosol)
   Genes: LNFEKHMA_02752
   Rhea 31443

10. phosphogluconate dehydrogenase (GND), EC 1.1.1.351, 1.1.1.44
   6-phosphonatooxy-D-gluconate + NADP(3-) → CO2 + NADPH(4-) + D-ribulose 5-phosphate(2-)  (cytosol)
   Genes: LNFEKHMA_00927
   Rhea 10116

11. ribulose 5-phosphate 3-epimerase (RPE), EC 5.1.3.1
   D-ribulose 5-phosphate(2-) ⇌ D-xylulose 5-phosphate(2-)  (cytosol)
   Genes: LNFEKHMA_02289
   Rhea 13677

12. ribose-5-phosphate isomerase (RPI), EC 5.3.1.6
   D-ribofuranose 5-phosphate(2-) ⇌ D-ribulose 5-phosphate(2-)  (cytosol)
   Genes: LNFEKHMA_01827 or LNFEKHMA_02571